One subsystem of 31800 (SBRG/Pseudomonas_putida_GEMs), a genome-scale metabolic model of an organism or community that the file does not name: 94 reactions and 63 genes.
The model file names no subsystems; reactions are grouped by the subsystem or pathway that their identifiers have in BiGG, VMH, KEGG or MetaCyc, so a group may be only a fragment of its pathway.

reaction | equation | compartment | EC | gene rule | PMID
adenylate kinase | AMP + ATP ⇌ 2 ADP | cytosol | 2.7.4.3 | PP_1506 | -
adentylate kinase GTP | AMP + GTP ⇌ ADP + GDP | cytosol | 2.7.4.10, 2.7.4.4 | PP_1506 | -
adenylate cyclase | ATP → CAMP + Diphosphate | cytosol | 4.6.1.1 | 31800_01512 or 12633_05350 | -
3 5 cyclic nucleotide phosphodiesterase | CAMP + H2O → AMP + H+ | cytosol | 3.1.4.17 | 31800_00588 or 31800_04200 | -
ADPribose diphosphatase | ADPribose + H2O → AMP + 2 H+ + Alpha-D-Ribose 5-phosphate | cytosol | 3.6.1.13 | PP_4919 or PP_0260 | -
AMP nucleosidase | AMP + H2O → Adenine + Alpha-D-Ribose 5-phosphate | cytosol | 3.2.2.4 | PP_4779 | -
adenine phosphoribosyltransferase | Adenine + 5-Phospho-alpha-D-ribose 1-diphosphate → AMP + Diphosphate | cytosol | 2.4.2.7 | PP_4266 | -
Adenine deaminase | Adenine + H2O + H+ → Hypoxanthine + Ammonium | cytosol | 3.5.4.2 | PP_0591 or 31800_02066 | -
hypoxanthine dehydrogenase | H2O + Hypoxanthine + NAD+ → H+ + NADH + Xanthine | cytosol | 1.17.1.4 | PP_4278 and PP_4279 | -
xanthine dehydrogenase | H2O + NAD+ + Xanthine → H+ + NADH + Urate | cytosol | 1.1.1.204 | PP_4278 and PP_4279 | -
xanthine phosphoribosyltransferase | 5-Phospho-alpha-D-ribose 1-diphosphate + Xanthine → Diphosphate + Xanthosine 5'-phosphate | cytosol | 2.4.2.22 | PP_0747 | -
5 nucleotidase XMP | H2O + Xanthosine 5'-phosphate → Phosphate + Xanthosine | cytosol | 3.1.3.5 | PP_1620 | -
Xanthosine hydrolase | H2O + Xanthosine → D-Ribose + Xanthine | cytosol | 3.2.2.8 | Nuh | -
hypoxanthine phosphoribosyltransferase Hypoxanthine | Hypoxanthine + 5-Phospho-alpha-D-ribose 1-diphosphate → IMP + Diphosphate | cytosol | 2.4.2.8 | PP_0747 | -
5 nucleotidase IMP | H2O + IMP → Inosine + Phosphate | cytosol | 3.1.3.5 | PP_1620 | -
Inosine hydrolase | H2O + Inosine → Hypoxanthine + D-Ribose | cytosol | 3.2.2.8 | Nuh | -
Ap4A synthetase | 2 ATP + H+ → P1,P4-Bis(5'-adenosyl) tetraphosphate + Diphosphate | cytosol | 2.7.7 | PP_1496 | -
Ap4A hydrolase | P1,P4-Bis(5'-adenosyl) tetraphosphate + H2O → 2 ADP + 2 H+ | cytosol | 3.6.1.41 | PP_0399 | -
ATP amine hydrolysis spontaneous | ATP + H2O + H+ → ITP + Ammonium | cytosol | 3.5.4.17, 3.5.4.18 | PP_s0001 | -
adentylate kinase ITP | AMP + ITP ⇌ ADP + IDP | cytosol | - | PP_1506 | -
nucleoside triphosphatase ITP | H2O + ITP → H+ + IDP + Phosphate | cytosol | 3.6.1.15 | PP_4903 | -
Nucleoside triphosphate pyrophosphorylase itp | H2O + ITP → H+ + IMP + Diphosphate | cytosol | 3.6.1.19 | PP_5100 | -
Cytosine deaminase | Cytosine + H2O + H+ → Ammonium + Uracil | cytosol | 3.5.4.1 | codA or 12633_01685 or 12633_02789 | -
pyrimidine nucleoside phosphorylase uracil | Phosphate + Uridine ⇌ Alpha-D-Ribose 1-phosphate + Uracil | cytosol | 2.4.2.2 | - | -
uracil phosphoribosyltransferase | 5-Phospho-alpha-D-ribose 1-diphosphate + Uracil → Diphosphate + UMP | cytosol | 2.4.2.9 | PP_0746 or PP_4997 | -
5 nucleotidase UMP | H2O + UMP → Phosphate + Uridine | cytosol | 3.1.3.5 | PP_1620 | -
UMP kinase | ATP + UMP ⇌ ADP + UDP | cytosol | 2.7.4.14 | PP_1593 | -
cytidylate kinase CMP | ATP + CMP ⇌ ADP + CDP | cytosol | 2.7.4.14 | 12633_01341 | -
nucleoside diphosphate kinase ATPCDP | ATP + CDP ⇌ ADP + CTP | cytosol | 2.7.4.6 | PP_0849 or PP_1506 | -
nucleoside triphosphatase CTP | CTP + H2O → CDP + H+ + Phosphate | cytosol | 3.6.1.15 | PP_4903 | -
ribonucleoside diphosphate reductase CDP | CDP + Reduced thioredoxin → DCDP + H2O + Oxidized thioredoxin | cytosol | 1.17.4.1 | (PP_1177 and PP_1179 and PP_5215) or (PP_1177 and PP_1179 and PP_0510) or (PP_1177 and PP_1179 and PP_5069) | -
nucleoside diphosphate kinase ATPdCDP | ATP + DCDP ⇌ ADP + DCTP | cytosol | 2.7.4.6 | PP_0849 or PP_1506 | -
dCTP deaminase | DCTP + H2O + H+ → DUTP + Ammonium | cytosol | 3.5.4.13 | PP_1100 | -
dUTP diphosphatase | DUTP + H2O → DUMP + H+ + Diphosphate | cytosol | 3.6.1.23 | 12633_05403 | -
5 nucleotidase dUMP | DUMP + H2O → Deoxyuridine + Phosphate | cytosol | 3.1.3.5 | PP_1620 | -
thymidylate synthase | DUMP + 5,10-Methylenetetrahydrofolate → 7,8-Dihydrofolate + DTMP | cytosol | 2.1.1.45 | PP_5141 | -
dTMP kinase | ATP + DTMP ⇌ ADP + DTDP | cytosol | 2.7.4.9 | 31800_03441 or 12633_02613 | -
nucleoside diphosphate kinase ATPdTDP | ATP + DTDP ⇌ ADP + DTTP | cytosol | 2.7.4.6 | PP_0849 or PP_1506 | -
Nucleoside triphosphate pyrophosphorylase dttp | DTTP + H2O → DTMP + H+ + Diphosphate | cytosol | 3.6.1.19, 3.6.1.9 | PP_1657 or PP_0936 | -
5 nucleotidase dTMP | DTMP + H2O → Phosphate + Thymidine | cytosol | 3.1.3.5 | PP_1620 | -
uridylate kinase dUMP | ATP + DUMP ⇌ ADP + DUDP | cytosol | 2.7.4.13, 2.7.4.4, 2.7.4.9 | PP_1593 | -
nucleoside diphosphate kinase ATPdUDP | ATP + DUDP ⇌ ADP + DUTP | cytosol | 2.7.4.6 | PP_0849 or PP_1506 | -
Nucleoside triphosphate pyrophosphorylase dctp | DCTP + H2O → DCMP + H+ + Diphosphate | cytosol | 3.6.1.12, 3.6.1.65, 3.6.1.9 | PP_1657 | -
5 nucleotidase dCMP | DCMP + H2O → Deoxycytidine + Phosphate | cytosol | 3.1.3.5 | PP_1620 | -
Nucleoside triphosphate pyrophosphorylase ctp | CTP + H2O → CMP + H+ + Diphosphate | cytosol | 3.6.1.65, 3.6.1.8, 3.6.1.9 | PP_1657 | -
GTP amine hydrolysis spontaneous | GTP + H2O + H+ → Ammonium + XTP | cytosol | - | PP_s0001 | -
Nucleoside triphosphate pyrophosphorylase xtp | H2O + XTP → H+ + Diphosphate + Xanthosine 5'-phosphate | cytosol | 3.6.1.19 | PP_5100 | -
guanylate cyclase | GTP → 3',5'-Cyclic GMP + Diphosphate | cytosol | 4.6.1.2 | PP_0165 or PP_3581 or PP_1494 or PP_0129 or PP_4670 | -
3 5 cyclic nucleotide phosphodiesterase | 3',5'-Cyclic GMP + H2O → GMP + H+ | cytosol | 3.1.4.17 | PP_1761 or PP_1144 or PP_0914 | -
guanylate kinase GMPATP | ATP + GMP ⇌ ADP + GDP | cytosol | 2.7.4.8 | PP_5296 or 12633_05410 | -
5 nucleotidase GMP | GMP + H2O → Guanosine + Phosphate | cytosol | 3.1.3.5 | PP_1620 | -
guanine deaminase | Guanine + H2O + H+ → Ammonium + Xanthine | cytosol | 3.5.4.3 | 31800_02325 or 12633_03870 | -
guanine phosphoribosyltransferase | Guanine + 5-Phospho-alpha-D-ribose 1-diphosphate → GMP + Diphosphate | cytosol | 2.4.2.8 | PP_0747 | -
nucleoside diphosphate kinase ATPGDP | ATP + GDP ⇌ ADP + GTP | cytosol | 2.7.4.6 | PP_0849 or PP_1506 | -
nucleoside diphosphate kinase ATPUDP | ATP + UDP ⇌ ADP + UTP | cytosol | 2.7.4.6 | PP_0849 or PP_1506 | -
Nucleoside triphosphate pyrophosphorylase utp | H2O + UTP → H+ + Diphosphate + UMP | cytosol | 3.6.1.8, 3.6.1.9 | PP_1657 or PP_0936 | -
nicotinate nucleotide adenylyltransferase | ATP + H+ + Nicotinate D-ribonucleotide ⇌ Deamino-NAD+ + Diphosphate | cytosol | 2.7.7.18 | PP_4810 | -
5 nucleotidase XMP | H2O + Xanthosine 5'-phosphate → Phosphate + Xanthosine | compartment p | 3.1.3.5 | ushA | -
5 nucleotidase IMP | H2O + IMP → Inosine + Phosphate | compartment p | 3.1.3.5 | ushA and ushA | -
5 nucleotidase dIMP periplasm | DIMP C10H12N4O7P + H2O → Deoxyinosine + Phosphate | compartment p | 3.1.3.5 | ushA | -
5 nucleotidase dUMP | DUMP + H2O → Deoxyuridine + Phosphate | compartment p | 3.1.3.5 | ushA | -
5 nucleotidase UMP | H2O + UMP → Phosphate + Uridine | compartment p | 3.1.3.5 | ushA | -
5 nucleotidase dCMP | DCMP + H2O → Deoxycytidine + Phosphate | compartment p | 3.1.3.5 | ushA | -
5 nucleotidase CMP | CMP + H2O → Cytidine + Phosphate | cytosol | 3.1.3.5 | PP_1620 | -
5 nucleotidase CMP | CMP + H2O → Cytidine + Phosphate | compartment p | 3.1.3.5 | ushA | -
5 nucleotidase dTMP | DTMP + H2O → Phosphate + Thymidine | compartment p | 3.1.3.5 | ushA | -
5 nucleotidase dAMP | DAMP + H2O → Deoxyadenosine + Phosphate | compartment p | 3.1.3.5 | ushA | -
5 nucleotidase AMP | AMP + H2O → Adenosine + Phosphate | cytosol | 3.1.3.5 | PP_1620 | -
Adenosine deaminase | Adenosine + H2O + H+ → Inosine + Ammonium | cytosol | 3.5.4.4 | PP_0591 | -
adenosine kinase | Adenosine + ATP → ADP + AMP + H+ | cytosol | 2.7.1.20 | PP_1506 | -
5 nucleotidase AMP | AMP + H2O → Adenosine + Phosphate | compartment p | 3.1.3.5 | ushA | -
5 nucleotidase dGMP | DGMP + H2O → Deoxyguanosine + Phosphate | compartment p | 3.1.3.5 | ushA | -
5 nucleotidase GMP | GMP + H2O → Guanosine + Phosphate | compartment p | 3.1.3.5 | ushA | -
nucleoside triphosphatase GTP | GTP + H2O → GDP + H+ + Phosphate | cytosol | 3.6.1.15 | PP_4903 or PP_4639 or PP_4893 | -
Nucleoside triphosphate pyrophosphorylase gtp | GTP + H2O → GMP + H+ + Diphosphate | cytosol | 3.6.1.-, 3.6.1.8, 3.6.1.9 | PP_1657 | -
Nucleoside triphosphate pyrophosphorylase atp | ATP + H2O → AMP + H+ + Diphosphate | cytosol | 3.6.1.8, 3.6.1.9 | PP_1657 | -
Nucleoside triphosphate tripolyhydrolase | GTP + H2O → Guanosine + Inorganic triphosphate | cytosol | 3.1.5.1 | PP_2102 | -
ribonucleoside diphosphate reductase ADP | ADP + Reduced thioredoxin → DADP + H2O + Oxidized thioredoxin | cytosol | 1.17.4.1 | (PP_1177 and PP_1179 and PP_5215) or (PP_1177 and PP_1179 and PP_0510) or (PP_1177 and PP_1179 and PP_5069) | -
deoxyadenylate kinase | ATP + DAMP ⇌ ADP + DADP | cytosol | 2.7.4.11 | PP_1506 | -
nucleoside diphosphate kinase ATPdADP | ATP + DADP ⇌ ADP + DATP | cytosol | 2.7.4.6 | PP_0849 or PP_1506 | -
dATP amine hydrolysis spontaneous | DATP + H2O + H+ → DITP(4-) + Ammonium | cytosol | - | PP_s0001 | -
Nucleoside triphosphate pyrophosphorylase ditp | DITP(4-) + H2O → DIMP C10H12N4O7P + H+ + Diphosphate | cytosol | 3.6.1.19 | PP_5100 | -
5 nucleotidase dIMP | DIMP C10H12N4O7P + H2O → Deoxyinosine + Phosphate | cytosol | 3.1.3.5 | PP_1620 | -
Nucleoside triphosphate pyrophosphorylase datp | DATP + H2O → DAMP + H+ + Diphosphate | cytosol | 3.6.1.19, 3.6.1.9 | PP_1657 | -
5 nucleotidase dAMP | DAMP + H2O → Deoxyadenosine + Phosphate | cytosol | 3.1.3.5 | PP_1620 | -
Deoxyadenosine deaminase | Deoxyadenosine + H2O + H+ → Deoxyinosine + Ammonium | cytosol | 3.5.4.4 | PP_0591 | -
ribonucleoside diphosphate reductase GDP | GDP + Reduced thioredoxin → DGDP + H2O + Oxidized thioredoxin | cytosol | 1.17.4.1 | (PP_1177 and PP_1179 and PP_5215) or (PP_1177 and PP_1179 and PP_0510) or (PP_1177 and PP_1179 and PP_5069) | -
deoxyguanylate kinase dGMPATP | ATP + DGMP ⇌ ADP + DGDP | cytosol | 2.7.4.8 | PP_5296 | -
nucleoside diphosphate kinase ATPdGDP | ATP + DGDP ⇌ ADP + DGTP | cytosol | 2.7.4.6 | PP_0849 or PP_1506 | -
Nucleoside triphosphate pyrophosphorylase dgtp | DGTP + H2O → DGMP + H+ + Diphosphate | cytosol | 3.6.1.-, 3.6.1.19, 3.6.1.9 | PP_1657 | -
5 nucleotidase dGMP | DGMP + H2O → Deoxyguanosine + Phosphate | cytosol | 3.1.3.5 | PP_1620 | -
Nucleoside triphosphate tripolyhydrolase | DGTP + H2O → Deoxyguanosine + Inorganic triphosphate | cytosol | 3.1.5.1 | PP_2102 | -
ribonucleoside diphosphate reductase UDP | Reduced thioredoxin + UDP → DUDP + H2O + Oxidized thioredoxin | cytosol | 1.17.4.1 | (PP_1177 and PP_1179 and PP_5215) or (PP_1177 and PP_1179 and PP_0510) or (PP_1177 and PP_1179 and PP_5069) | -
Diguanylate cyclase | 2 GTP → Cyclic diguanosine monophosphate + 2 Diphosphate | cytosol | - | 31800_01747 or 31800_02038 or 31800_02309 or 31800_03811 or 12633_02302 | -

Genes: PP_0591, PP_1506, 31800_01512, 12633_05350, PP_4919, PP_0260, PP_4266, PP_4779, PP_0399, PP_1496, PP_s0001, codA, 12633_01685, 12633_02789, 12633_01341, PP_1100, PP_5296, 31800_03441, 12633_02613, 12633_05403, 12633_05410, PP_0165, PP_3581, PP_1494, PP_0129, PP_4670, 31800_02325, 12633_03870, PP_0747, PP_4278, PP_4279, Nuh, PP_0849, PP_4810, PP_1620, ushA, PP_4903, PP_4639, PP_4893, PP_1657, PP_5100, PP_0936, PP_2102, 31800_00588, 31800_04200, PP_1761, PP_1144, PP_0914, PP_1177, PP_1179, PP_5215, PP_0510, PP_5069, PP_5141, PP_1593, PP_0746, PP_4997, 31800_02066, 31800_01747, 31800_02038, 31800_02309, 31800_03811, 12633_02302

Subsystem: Nucleotide Salvage Pathway